One subsystem of AGORA2 Escherichia coli P0304816 9, a genome-scale metabolic model of Escherichia coli P0304816 9, version 2.01: 3 reactions and 2 genes.

- 6,7-dihydrobiopterin + proton + Nicotinamide adenine dinucleotide - reduced => Nicotinamide adenine dinucleotide + 5,6,7,8-tetrahydrobiopterin in the cytosol. 6, 7-Dihydropteridine Reductase (EC 1.5.1.34), encoded by ECP03048169_RS03145.
- GTP + Water => 7,8-dihydroneopterin 3-triphosphate(4-) + Formate + proton in the cytosol. GTP Cyclohydrolase I (EC 3.5.4.16), encoded by 1116185.3.2328_1.peg.
- 6,7-dihydrobiopterin + proton + Nicotinamide adenine dinucleotide phosphate - reduced => Nicotinamide adenine dinucleotide phosphate + 5,6,7,8-tetrahydrobiopterin in the cytosol. NADPH:6, 7-Dihydropteridine Oxidoreductase Ec:1.5.1.34, encoded by ECP03048169_RS03145.

Genes: ECP03048169_RS03145, 1116185.3.2328_1.peg

Subsystem: Tetrahydrobiopterin metabolism